# Nitrogen metabolism - Clostridium botulinum A ATCC 19397
KEGG pathway cba00910
Organism: Clostridium botulinum A ATCC 19397 (Prokaryotes > Bacteria > Clostridia > Clostridium)
The steps and any description are KEGG's general ones. This genome's genes are matched to them by orthology.
Class: Metabolism > Energy metabolism

The biological process of the nitrogen cycle is a complex interplay among different microorganisms catalyzing different reactions, where nitrogen is found in various oxidation states ranging from +5 in nitrate to -3 in ammonia. The core nitrogen cycle involves four reduction pathways and two oxidation pathways. Nitrogen fixation is the process of reducing atmospheric molecular nitrogen to ammonia, a biologically useful reduced form incorporated into amino acids and other vital compounds. The ability of fixing atmospheric nitrogen by the nitrogenase enzyme complex is present in restricted prokaryotes (diazotrophs). The other reduction pathways are assimilatory nitrate reduction and dissimilatory nitrate reduction both for conversion to ammonia, and denitrification. Denitrification is a respiration in which nitrate or nitrite is reduced as a terminal electron acceptor under low oxygen or anoxic conditions, producing gaseous nitrogen compounds (N2, NO and N2O) to the atmosphere. The two oxidation pathways are nitrification and anaerobic ammonium oxidation (anammox). Nitrification is the oxidation of ammonia (NH3) with oxygen into nitrite followed by the oxidation of nitrite into nitrate. The first step is performed by ammonia-oxidizing microorganisms (e.g., Nitrosomonas and Nitrosococcus) and the second step by nitrite-oxidizing microorganisms (e.g., Nitrobacter). Anammox is a biochemical process of oxidizing ammonium (NH4+) into dinitrogen gas (N2) using nitrite as an electron acceptor. It occurs in the anammoxosome, a membrane bound compartment inside the cytoplasm, of anammox bacteria (e.g., Planctomycetes).

Reactions:
  Nitrogen => Ammonia. 16 ATP + Nitrogen + 8 Reduced ferredoxin + 8 H+ + 16 H2O <=> 16 Orthophosphate + 16 ADP + 8 Oxidized ferredoxin + 2 Ammonia + Hydrogen (R05185, EC 1.18.6.1). Catalysed by nitrogenase iron protein NifH: nifH (CLB_0729).
  Carbamoyl phosphate => Carbamate. ATP + Carbamate <=> ADP + Carbamoyl phosphate (R01395, EC 2.7.2.2). Catalysed by carbamate kinase: arcC (CLB_2535).
  Ammonia => L-Glutamine. ATP + L-Glutamate + Ammonia <=> ADP + Orthophosphate + L-Glutamine (R00253, EC 6.3.1.2). Catalysed by glutamine synthetase: CLB_3645.
  L-Glutamate <=> Ammonia. L-Glutamate + NAD+ + H2O <=> 2-Oxoglutarate + Ammonia + NADH + H+ (R00243, EC 1.4.1.2). Catalysed by glutamate dehydrogenase: gluD (CLB_1746).
  L-Glutamate <=> Ammonia. L-Glutamate + NADP+ + H2O <=> 2-Oxoglutarate + Ammonia + NADPH + H+ (R00248, EC 1.4.1.13). Catalysed by glutamate synthase (NADPH) small chain: gltA-1 (CLB_1662), gltA-2 (CLB_3360).
  L-Glutamine => L-Glutamate. 2 L-Glutamate + NADP+ <=> L-Glutamine + 2-Oxoglutarate + NADPH + H+ (R00114, EC 1.4.1.13). Catalysed by glutamate synthase (NADPH) small chain: gltA-1, gltA-2.
  CO2 => HCO3-. HCO3- + H+ <=> CO2 + H2O (R10092, EC 4.2.1.1). Catalysed by carbonic anhydrase: CLB_1506; carbonic anhydrase: CLB_0570.
  Hydroxylamine => Ammonia. Ammonia + NAD+ + H2O <=> Hydroxylamine + NADH + H+ (R00143, EC 1.7.99.1). Catalysed by hydroxylamine reductase: hcp (CLB_2735).
  2-Nitropropane => Nitrite. Ethylnitronate + Oxygen + Reduced FMN <=> Acetaldehyde + Nitrite + FMN + H2O (R00025, EC 1.13.12.16). Catalysed by nitronate monooxygenase: CLB_3686.
